One subsystem of 626937.0 (lanl/friendlyNets), a genome-scale metabolic model of Christensenella minuta: 3 reactions and 3 genes.
The model file names no subsystems; reactions are grouped by the subsystem or pathway that their identifiers have in BiGG, VMH, KEGG or MetaCyc, so a group may be only a fragment of its pathway.

- L-Lysine + H+ -> Cadaverine + CO2 in the cytosol. L-lysine carboxy-lyase (cadaverine-forming) (EC 4.1.1.18), encoded by B1H56_RS05675.
- Acetoacetate + Butyryl-CoA <-> Butyrate + Acetoacetyl-CoA in the cytosol. Butanoyl-CoA:acetoacetate CoA-transferase (EC 2.8.3.9), encoded by B1H56_RS13355 or B1H56_RS13360.
- 2-Oxo-6-aminocaproate -> delta1-Piperideine-2-carboxylate + H2O + H+ in the cytosol. 6-Amino-2-oxohexanoate cyclation, no gene assigned.

Subsystem: Lysine degradation